One subsystem of AGORA2 Escherichia coli TA124, a genome-scale metabolic model of Escherichia coli TA124, version 2.01: 578 reactions and 103 genes.

reaction | equation | compartment | EC | gene rule | PMID
Demand for ATP, Cytosolic | ATP + H2O -> ADP + H+ + phosphate | cytosol | - | - | -
DNA replication | -> DNA replication | cytosol | - | ESRG_RS03885 and ESRG_RS15980 and unknown genes and ESRG_RS21420 and ESRG_RS05080 and ESRG_RS21180 and ESRG_RS01015 and ESRG_RS03010 and ESRG_RS03875 and ESRG_RS16630 and ESRG_RS07255 and ESRG_RS05465 and ESRG_RS03890 and ESRG_RS21250 and ESRG_RS11525 and ESRG_RS06305 and unknown genes and (ESRG_RS12655 or ESRG_RS18615) | -
Protein biosynthesis | -> Protein biosynthesis | cytosol | - | ESRG_RS22000 and ESRG_RS09050 and ESRG_RS10965 and ESRG_RS09390 and (ESRG_RS05085 or ESRG_RS04445) and (ESRG_RS13015 or ESRG_RS20425) and ESRG_RS09375 and ESRG_RS11015 and ESRG_RS16680 and ESRG_RS01390 and unknown gene and ESRG_RS09765 and ESRG_RS19480 and ESRG_RS09770 and ESRG_RS09465 and ESRG_RS02540 and unknown gene and ESRG_RS09395 and ESRG_RS22200 and ESRG_RS09425 and ESRG_RS09380 and ESRG_RS09510 and ESRG_RS02295 and ESRG_RS16000 and ESRG_RS02305 and ESRG_RS09415 and ESRG_RS09235 and ESRG_RS09780 and ESRG_RS09455 and ESRG_RS09400 and ESRG_RS01190 and ESRG_RS13835 and unknown gene and ESRG_RS09785 and ESRG_RS17590 and ESRG_RS09370 and ESRG_RS12020 and ESRG_RS15905 and ESRG_RS09340 and ESRG_RS15200 and ESRG_RS22005 and ESRG_RS09405 and ESRG_RS06315 and unknown gene and ESRG_RS02035 and ESRG_RS09365 and ESRG_RS02290 and ESRG_RS06700 and ESRG_RS01195 and ESRG_RS15210 and ESRG_RS06705 and ESRG_RS09435 and ESRG_RS09345 and ESRG_RS19095 and ESRG_RS21900 and ESRG_RS21415 and ESRG_RS09430 and ESRG_RS09240 and ESRG_RS22195 and ESRG_RS09460 and ESRG_RS01200 and ESRG_RS09775 and ESRG_RS09360 and ESRG_RS08550 and ESRG_RS09350 and ESRG_RS10180 and ESRG_RS09385 and ESRG_RS09475 and ESRG_RS02535 and ESRG_RS03895 and ESRG_RS17765 and ESRG_RS09420 and ESRG_RS09410 and (ESRG_RS09450 or ESRG_RS04450) and ESRG_RS09440 and ESRG_RS19080 and ESRG_RS09355 | -
RNA transcription | -> RNA transcription | cytosol | - | unknown gene and ESRG_RS01185 and ESRG_RS01180 and ESRG_RS09470 and ESRG_RS21370 and ESRG_RS21425 and ESRG_RS12285 and unknown gene and ESRG_RS21920 and unknown gene and ESRG_RS19085 and ESRG_RS03900 and ESRG_RS08215 | -
Boundary reactions, cytosol, leaves the system: 4-Hydroxy-benzyl alcohol; 5-deoxyribose; 5-Methylthio-D-ribose; S-Adenosyl-4-methylthio-2-oxobutanoate; glycolaldehyde; Hydroquinone; Sodium; Biotin; 5-Deoxyadenosine; glycine betaine; KDO(2)-lipid IV(A) with laurate; [ThiS protein].
Boundary reactions, cytosol, both ways: 4,5-dihydroxy-2,3-pentanedione; Produced biomass; Peptidoglycan polymer (n-1 subunits); 5,6-Dimethylbenzimidazole; Sulfur; Thiocarboxy-[ThiS protein].
Boundary reactions, extracellular space, both ways: 1,5-Diaminopentane; 1-hydroxy S-ibuprofen; 1-hydroxy S-ibuprofen-glucuronide; 1-OH-midazolam-glucuronide; 1-OH-midazolam; 2-Dehydro-3-deoxy-D-gluconate; 2-Demethylmenaquinone 8; 2-hydroxy-atorvastatin-acid / ortho-hydroxy-atorvastatin acid; 2-hydroxy-atorvastatin-acyl-glucuronide; 2-hydroxy-atorvastatin-lactone / ortho-hydroxy-atorvastatin lactone; 2-hydroxy-atorvastatin-lactone-glucuronide; 2-hydroxy-S-ibuprofen; 2-hydroxy S-ibuprofen-glucuronide; 2-Oxobutanoate; 2-Hydroxycarbamazepine; 2-Hydroxy Carbamazepine Glucuronide; 2-Hydroxymetronidazole; 2-Hydroxymetronidazole Glucuronide; (3,4-dihydroxyphenyl)acetate; L-dopa; 3-hydroxy S-ibuprofen; 3-hydroxy S-ibuprofen-glucuronide; 3-Hydroxyphenylacetate; 3-methoxy-acetaminophen; 3-Hydroxycarbamazepine; 3-Hydroxy Carbamazepine Glucuronide; 3-Hydroxydesloratadine; 3-Hydroxydesloratadine Glucuronide; 3-Hydroxy N-Desethylamiodarone (3-Hydroxy_MDEA) (M8); 3-Hydroxy N-Desethylamiodarone Glucuronide (3-Hydroxy_MDEA_Glc) (M15); 3-Hydroxymorphinan; 3-Hydroxymorphinan O-Glucuronide; 4-Aminobutanoate; 4-Aminobenzoate; 4-Dehydroxytempol; 4-Dehydroxytempol 1-O-Glucuronide; 4-OH-midazolam-glucuronide; 4-Hydroxydiclofenac; 4-Hydroxydiclofenac Glucuronide; 4-Hydroxybenzyl Ketoprofen; 4-Hydroxybenzyl Ketoprofen Glucuronide; 4-Hydroxy Levamisole (M1); 4-Hydroxy Levamisole Glucuronide; 4-Hydroxymethamphetamine; 4-Hydroxymethamphetamine Glucuronide; 4-Hydroxypropanolol; 4-Hydroxypropranolol Glucuronide; 4-Hydroxytriazolam; 4-Hydroxy Triazolam Glucuronide; 4-Hydroxyvoriconazole; 4-Hydroxyvoriconazole Glucuronide; 4-OH-midazolam; 5-Aminosalicylic Acid (Mesalamine); 5-Fluorouracil; 5-Methyltetrahydrofolate; 5-Hydroxy-Sulfapyridine; 5-Hydroxy-Sulfapyridine-O-Glucuronide; 5-hydroxy-fluvastatin; 5-hydroxy-fluvastatin-glucuronide; 6-beta-OH-gliclazide; 6-beta-OH-gliclazide-glucuronide; 6-hydroxy-fluvastatin; 6-hydroxy-fluvastatin-glucuronide; 7-Aminoclonazepam; 7-beta-OH-gliclazide; 7-beta-OH-gliclazide-glucuronide; 7-Dehydrochenodeoxycholate; 3alpha,12alpha-Dihydroxy-7-oxo-5beta-cholanate; 7-hydroxy-Efavirenz; 7-hydroxy-Efavirenz Glucuronide; 8,14-Dihydroxyefavirenz; 8,14-Dihydroxyefavirenz Glucuronide; 8-hydroxy-Efavirenz; 8-hydroxy-Efavirenz Glucuronide; chenodeoxycholate; L-cysteate(1-); N-Hydroxylated Phenacetin; N-Hydroxylated Phenacetin Glucuronide; R-6-Hydroxywarfarin; R-6-Hydroxywarfarin Glucuronate; R-7-Hydroxywarfarin; R-7-Hydroxy Warfarin Glucuronate; R-8-Hydroxywarfarin; R-8-Hydroxywarfarin Glucuronate; S-4-Hydroxywarfarin; S-4-Hydroxywarfarin Glucuronate; S-6-Hydroxywarfarin; S-6-Hydroxywarfarin Glucuronate; Acetate; N-Acetyl-5-Aminosalicylic Acid; Acetyl 4-Aminobenzoylglycine; Acetyl 4-Aminobenzoylglycine Glucuronide; Acetoacetate; Acetaldehyde; N-acetyl-D-glucosamine; N-Acetylisoniazid; acetaminophen/ paracetamol; Acetaminophen Glucuronide; Acetaminophen glucuronide; Adenosine; Adenosylcobalamin; 2-Oxoglutarate; D-alanine; L-alanine; L-alanyl-L-aspartate; L-alanyl-L-glutamine; L-alanyl-L-glutamate; L-alanylglycine; L-alanyl-L-histidine; L-alanyl-L-leucine; L-alanyl-L-threonine; Allantoin; 4-Hydroxyalprazolam; 4-Hydroxyalprazolam Glucuronide; Alpha-Hydroxyalprazolam; Alpha-Hydroxyalprazolam Glucuronide; Desmethylalfentanil (AM14); Desmethylalfentanil Glucuronide (AM14 Glucuronide); AM1c (cyclosporine); AM1c-glucuronide (cyclosporine); N-(4-Hydroxyphenyl)Propanamide (AM5); N-(4-Hydroxyphenyl)Propanamide Glucuronide (AM5 Glucuronide); Desmethylnoralfentanil (AM6); Desmethylnoralfentanil Glucuronide (AM6 Glucuronide); Amiodarone; Carboxylamiodarone (M12); Carboxylamiodarone Glucuronide (M19); Amiodarone Glucuronide (M16); 4-Aminobenzoylglycine; 4-Aminobenzoylglycine Glucuronide; Oxidation Product Of M3 M6; Amantadine M6 Glucuronide; 7-Amino Nitrozepam; L-arabinose; Arbutin; L-arginine; L-asparagine; arsenite; arsenate; L-aspartate; atorvastatin-acid; atorvastatin-acyl-glucuronide / G2; atorvastatin-ether-glucuronide -G1; atorvastatin-lactone; atorvastatin-lactone-ether-glucuronide / G3; (Bis-(P-Hydroxyphenyl)-Pyridyl-2-Methane; Bis-(P-Hydroxy-Phenyl)-Pyridyl-2-Methane Glucuronide; BILR 355; BILR M10; BILR M12.
Boundary reactions, extracellular space, both ways: BILR M14; BILR M15; BILR M16; BILR M7; Bosentan; Bosentan Glucuronide; Biotin; Butyrate; butanesulfonate; benzoate; Benzoic Acid Glucuronide; Benzamide; calcium(2+); S-carboxy ibuprofen; S-carboxy ibuprofen glucuronide; Cob(I)alamin; Cob(II)alamin; Carbamazepine; Carbamazepine Glucuronide; Cadmium; CD6168; CD6168 Glucuronide; cellobiose; L-cysteinylglycine; Chloramphenicol; Chloramphenicol 3-Glucuronide; Choline; Cholate; Citrate; Chloride; Celecoxib; Carboxycelecoxib; Carboxycelecoxib Glucuronide; Celecoxib Glucuronide; Clopidogrel Carboxylic Acid; Clopidogrel Acyl-Beta-D-Glucuronide; Carbon dioxide; Co2+; L-Carnitine; cerivastatin-M1; cerivastatin-M23; cytosine; crotonobetaine; Cu2+; cerivastatin-M1-glucuronide; cerivastatin-M23-glucuronide; Cyanate; Cytidine; Clonazepam; Deaminated Amiodarone (M5); Deaminated Amiodarone Glucuronide (M14); 2-deoxyadenosine; Diclofenac; Diclofenac Acyl Glucuronide; Deoxycytidine; Di-N-Desethylamiodarone (DDEA); Di-N-Desethylamiodarone Glucuronide Conjugate (DDEA_Glc); Desmethylastemizole; Desmethylastemozole Glucuronide; Gemcitabine; 2,2-Difluorodeoxyuridine; Deoxyguanosine; 5,6-Dihydro-5-fluorouracil; 2,3-dihydroxicinnamic acid; 3-(2,3-Dihydroxyphenyl)propanoate; Digoxin; Digoxin 16-Glucuronide; Deoxyinosine; Deleobuvir; Deleobuvir Glucuronide; Dimethylamine; Dimethyl sulfide; Dimethyl sulfoxide; 5-O-Desmethyl Donepezil; 6-O-Desmethyldonepezil; Donepezil Metabolite M11; Donepezil Metabolite M12; Donepezil Metabolite M13; Donepezil Metabolite M14; Donepezil Metabolite M9; Etravarine Dihydroxylated (M4, M5, M6); Etravarine Dihydroxylated Glucuronide; Dihydroxyvoriconazole; Dihydroxyvoriconazole Glucuronide; Dopamine; 2-deoxy-D-ribose; Deoxyuridine; Dextrorphan; Dextrorphan O-Glucuronide; Efavirenz; Efavirenz Glucuronide; Eltrombopag; Eltrombopag Glucuronide (M2); Eltrombopag M3 (Glucuronide Conjugate); Eltrombopag M4 (Glucuronide Conjugate); Estradiol c; 17beta-estradiol 3-glucosiduronic acid; Estriol c; 16-Glucuronide-estriol; Estrone cytosol; estrone 3-glucosiduronic acid; Ethanolamine; ethanesulfonate; Ethanol; Ezetimibe; Ezetimibe Glucuronide; formaldehyde; 5-Fluorocytosine; Fe2+; Fe3+; Ferrichrome; Folate; Formate; D-Fructose; D-Fructuronate; L-Fucose 1-phosphate; Fumarate; fluvastatin; fluvstatin-glucuronide; des-isopropyl-dihydro-fluvastatin-tetranor; des-isopropyl-dihydro-fluvastatin-tetranor-glucuronide; D-Glucose 6-phosphate; D-Galactose; D-Galactarate; D-Galactonate; galactitol; D-Galacturonate; D-Glucosamine; gamma-butyrobetaine; glucuronide-conjugate of 3-methoxy-acetaminophen; D-glucose; D-gluconate; D-glucarate(2-); D-glucuronate; L-glutamine; Galantamine; Galantamine Glucuronide; L-glutamate; Glycine; Glycyl-L-asparagine; Glycyl-L-aspartate; glycine betaine; Glycerol; Glycerol 3-phosphate; glycolate; Gly-Cys; Glycyl-L-glutamine; Glycyl-L-glutamate; Glycylleucine; Glycyl-L-methionine.
Boundary reactions, extracellular space, both ways: Glycylphenylalanine; Glycylproline; Glycyl-L-tyrosine; Gemfibrozil; Gemfibrozil 1-O-Beta-Glucuronide; Gemfibrozil M1 (4-Ring Hydroxylated Metabolite); Gemfibrozil M2 (Benzyl Alcohol Metabolite); Gemfibrozil M3 (Benzoic Acid Metabolite); M3 Glucuronide; M2 Glucuronide; M1 Glucuronide; Guanosine; glucuronide-thiomethyl-acetaminophen conjugate; proton; Hydrogen; Water; Hexadecanoate (n-C16:0); hexanesulfonate; Hg2+; L-histidine; Hesperetin; Hesperetin 3,7-Diglucuronide; Hesperetin 3-O-Glucuronide (Aglycone Of Hesperidin); Hesperetin 3-O-Sulfate; Hesperetin 3-O-Glucuronide 7-Sulfate; Hesperetin 7-O-Glucuronide (Aglycone Of Hesperidin); Hesperetin 7-O-Sulfate; Hesperetin 7-O-Glucuronide 3-Sulfate; Hypoxanthine; ibuprofen-S; ibuprofen acyl glucuronide; L-Idonate; L-isoleucine; Indomethacin; Indomethacin Glucuronide; indole-3-acetate; Indole; Inosine; Indinavir; Indanyl Glucuronide M1; Isethionic acid; Isoniazid; Isosorbide 5-Mononitrate; Isosorbide 5-Mononitrate 2-Beta-D-Glucuronide; potassium; Ketoprofen (2-(3-Benzoylphenyl)Propionic Acid); Ketoprofen Glucuronide; D-lactate; L-lactate; Lactulose; Lactose; L-leucine; Losartan-E3174/ losartan-M6; Losartan; Losartan-N1-glucuronide; Losartan-M4 (glucuronide derivative); Losartan-N2-glucuronide / Losartan-M7; L-lysine; L-malate; Maltose; Maltohexaose; maltotriose; D-Mannose; D-Mannose 6-phosphate; mannotriose (beta-1,4); Midazolam; Midazolam Glucuronide; Midazolam-Glucuronide; methanol; D-Methionine; L-methionine; L-methionyl-L-alanine; L-methionine-R-sulfoxide; L-Methionine Sulfoxide; magnesium; Misonidazole; Misonidazole Glucuronide; Mn2+; D-Mannitol; 3-(n-Morpholino)Propanesulfonic Acid; Menaquinone 7; Menaquinone 8; Morphine; Morphine 3-Glucuronide; Morphine 6-Glucuronide; methanesulfonate; Metronidazole; Metronidazole Beta-D-Glucuronide; Sodium; Nicotinate; Nicotinamide; Nitrosochloramphenicol; Ammonium; NMN; Nitrite; Nitrate; Nisoldipine (M5); Nisoldipine (M5) Glucuronide; Norverapamil; Norverapamil Glucuronide; Nitrazepam, Benzalin, Neozepam; O2; octadecanoate (n-C18:0); O-Desmethylepigalantamine; O-Desmethylepigalantamine Glucuronide; O-Desmethylgalantamine; O-Desmethylgalantamine Glucuronide; Etravarine Monohydroxylated (M1, M2, M3); Etravarine Monohydroxylated Glucuronide (M7); P-Hydroxyphenobarbital; Phenobarbital O-Glucuronide; Ornithine; phenylacetate; Lead; p-Cresol; L-phenylalanine; Protoheme; p-hydroxyphenylpropionic acid; 3-(3-Hydroxyphenyl)Propionate Glucuronide; Phenacetin Glucuronide; hydrogenphosphate; Pimelate; (R)-Pantothenate; Propionate; Diphosphate; Phenylpropanoate; L-proline; Probenecid; Probenecid Acyl Beta-D-Glucuronide; Prontosil; Prontosil Glucuronide; Propranolol; Propranolol Glucuronide; Paroxetine Mi; Paroxetine Mii; Paroxetine Mii Glucuronide; Paroxetine Mi Glucuronide; Putrescine; pitavastatin; pitavastatin-glucuronide; pravastatin; pravastatin glucuronide; Pyridoxamine; Pyridoxal; Pyridoxine; Ubiquinone-8; R406; Lactam N-Glucuronide Of R406; R529; Glucuronide R529.
Boundary reactions, extracellular space, both ways: R788 (Fostamatinib); Regorafenib; regorafenib-N-ß-glucuronide; Repaglinide; Repaglinide Acyl-Beta-D-Glucuronide; D-ribose; Riboflavin; L-Rhamnose; SKF 104557 (N-Despropyl Ropinirole); SKF 104557 Carbamyl Glucuronide; SKF 96990; SKF 96990 Glucuronide; Hydroxy Ropinirole; SKF 89124 Glucuronide; rosuvastatin; rosuvastatin-glucuronide; Salicin; Sb-611855 (Intermediate Of M3); Sb_Y (Intermediate Of M4); D-glucitol; SCH 488128; SCH 57871; SCH 57871 Glucuronide; selenate; selenite; D-serine; L-serine; Nw 1689 (N-Dealkylated Safinamide); Nw 1689 Acyl Glucuronide; Sulfathiazole; Sulfathiazole Glucuronide; Siroheme; simvastatin-acyl-glucuronide; 2-Sulfamoylacetylphenol; 2-Sulfamoylacetylphenol Glucuronide; simvastatin dihydroxy acid form; SN-38; SN38 glucuronide; sulfate; Spermidine; Sulfinpyrazone; Sulfinpyrazone Glucuronide; Sulfinpyrazone Sulfone; Sulfinpyrazone Sulfone Glucuronide; Sitagliptin; Sitagliptin M3 (Ether Glucuronide Conjugate Of A Hydroxylated Derivative); Sitagliptin M4 (N-Carbomyl Glucuronide Conjugate); Succinate; Sucrose; sulfoacetate; D-Tagaturonate; N-(2-Methyl-3-Chlorophenyl)-Anthranilic Acid; Taurine; Troglitazone; Troglitazone Glucuronide; 5,6,7,8-Tetrahydrofolate; Thiamin; L-threonine; thiomethyl-sulphoxide-conjugate-acetaminophen; Thymidine; Tolfenamic Acid; Tolfenamic Acid 1A; Tolfenamic Acid 1B; Tolfenamic Acid 1X; Tolfenamic Acid 2; Tolfenamic Acid 2A; Tolfenamic Acid 3; Tolfenamic Acid 4; N-(2-Hydroxymethyl-3-Chlorophenyl)-Anthranilic Acid; N-(2-Hydroxymethyl-3-Chloro-4-Hydroxyphenyl)-Anthranilic Acid; N-(2-Formyl-3-Chlorophenyl) Anthranilic Acid; N-(2-Methyl-3- Chloro-4-Hydroxyphenyl)-Anthranilic Acid; Tolfenamic Acid M4A; N-(2-Methyl-3-Chloro-5-Hydroxyphenyl)-Anthranilic Acid; Tolfenamic Acid M5A; Tolfenamic Acid M5B; N-(2-Carboxy-3-Chlorophenyl)-Anthranilic Acid; N-(2-Methyl-3-Chloro-4-Metoxyphenyl)-Anthranilic Acid; Telmisartan; Telmisartan Glucuronide; trimethylamine; thiomethyl-conjugate-acetaminophen; Trimethylamine N-oxide; Tolcapone; Tolcapone N-Acetyl Amino Metabolite; Tolcapone N-Acetyl Amino Glucuronide; Tolcapone Amine Derivative; Tolcapone Amine Glucuronide; Tolcapone 3-Beta-D-Glucuronide; Tempol 1-O-Glucuronide And 4-O-Glucoside; Tempol 4-O-Glucoside; Tempol 4-O-Glucuronide; Tempol Hydroxylamine; Trehalose; L-tryptophan; thiomethyl-sulphoxide-acetaminophen-glucuronide; thiosulfate(2-); tetradecanoate (n-C14:0); L-tyrosine; uracil; Uridine; L-valine; Xanthine; xanthosine; aldehydo-D-xylose; Zinc.

Subsystem: Exchange/demand reaction